Ascorbate and aldarate metabolism in Salmonella enterica subsp enterica serovar Agona str 14 E 05
Subsystem of AGORA2 Salmonella enterica subsp enterica serovar Agona str 14 E 05, a genome-scale metabolic model of Salmonella enterica subsp enterica serovar Agona str 14 E 05, version 2.01. It holds 9 reactions and 16 genes.

reaction | equation | compartment | EC | gene rule | PMID
2DDPENTHL: 2-Dehydro-3-deoxy-L-arabinonate hydro-lyase | 2-Dehydro-3-deoxy-L-pentonate => 2,5-Dioxopentanoate + H2O | cytosol | 4.2.1.43 | WP_000048160.1 or SA14_RS23700 | -
ASCBPL: L-ascorbate 6-phosphate lactonase | L-ascorbate-6-phosphate + H2O => 3-keto-L-gulonate-6-phosphate + H+ | cytosol | 3.1.1.- | SA14_RS27110 | -
GALCTD: galactarate dehydratase | D-Galactarate => 5-Dehydro-4-deoxy-D-glucarate + H2O | cytosol | 4.2.1.42 | (SA14_RS14035 or WP_000739136.1) or (WP_000697849.1 or WP_000822143.1 or SA14_RS25805 or SA14_RS23760) | -
D4DGCDi: 5-Dehydro-4-deoxy-D-glucarate hydro-lyase (decarboxylating), irreversible | 5-Dehydro-4-deoxy-D-glucarate + H+ => 2,5-Dioxopentanoate + CO2 + H2O | cytosol | - | WP_000565903.1 | -
GLCRAL: 5-dehydro-4-deoxyglucarate aldolase | 5-Dehydro-4-deoxy-D-glucarate => 2-Hydroxy-3-oxopropanoate + Pyruvate | cytosol | 4.1.2.20 | SA14_RS14030 | -
2DH3DGLCA: 2-dehydro-3-deoxyglucarate aldolase (EC 4.1.2.20) | 2-Hydroxy-3-oxopropanoate + Pyruvate <=> 2-Dehydro-3-deoxy-D-glucarate | cytosol | 4.1.2.20 | SA14_RS14030 | -
GLCRD: glucarate dehydratase | D-glucarate(2-) => 5-Dehydro-4-deoxy-D-glucarate + H2O | cytosol | 4.2.1.40 | (WP_000107112.1 or WP_071591117.1 or SA14_RS09520) or WP_000282953.1 | -
GLCRHL: D-glucarate hydro-lyase | D-glucarate(2-) => 2-Dehydro-3-deoxy-D-glucarate + H2O | cytosol | 4.2.1.40 | (WP_000107112.1 or WP_071591117.1 or SA14_RS09520) or WP_000282953.1 | -
LGCN14LACH: L-Gulono-1,4-lactone lactonohydrolase | L-gulono-1,4-lactone + H2O <=> L-gulonate + H+ | cytosol | - | WP_000560527.1 | -

Genes: WP_000048160.1, SA14_RS23700, SA14_RS14030, SA14_RS27110, WP_000565903.1, SA14_RS14035, WP_000739136.1, WP_000697849.1, WP_000822143.1, SA14_RS25805, SA14_RS23760, WP_000107112.1, WP_071591117.1, SA14_RS09520, WP_000282953.1, WP_000560527.1